Polycyclic aromatic hydrocarbon degradation in Xylella fastidiosa (strain 9a5c)
Subsystem of Path2Models BMID000000141977, a genome-scale metabolic model of Xylella fastidiosa (strain 9a5c). It holds 1 reaction and 2 genes.
The model assigns no subsystems; reactions are grouped by the KEGG pathway of their KEGG reaction, so a group may be only a fragment of its pathway. Arrows are two-way because the pipeline did not curate directions.

- 2 H(+) + dioxygen + acene + 2 e(-) <=> Anthracene-9,10-dihydrodiol in the intracellular. R07687 (EC 1.14.-.-), encoded by XF0356 or XF0377. KEGG R07687.

Genes: XF0356, XF0377